Pathway: Carbon metabolism - Yersinia alsatica
KEGG pathway yas01200
Organism: Yersinia alsatica (Prokaryotes > Bacteria > Enterobacteria > Yersinia)
Projected from a reference pathway through KEGG orthologs, so not all of it need apply to this organism.
Class: Pathway map

Carbon metabolism is the most basic aspect of life. This map presents an overall view of central carbon metabolism, where the number of carbons is shown for each compound denoted by a circle, excluding a cofactor (CoA, CoM, THF, or THMPT) that is replaced by an asterisk. The map contains carbon utilization pathways of glycolysis (map00010), pentose phosphate pathway (map00030), and citrate cycle (map00020), and six known carbon fixation pathways (map00710 and map00720) as well as some pathways of methane metabolism (map00680). The six carbon fixation pathways are: (1) reductive pentose phosphate cycle (Calvin cycle) in plants and cyanobacteria that perform oxygenic photosynthesis, (2) reductive citrate cycle in photosynthetic green sulfur bacteria and some chemolithoautotrophs, (3) 3-hydroxypropionate bi-cycle in photosynthetic green nonsulfur bacteria, two variants of 4-hydroxybutyrate pathways in Crenarchaeota called (4) hydroxypropionate-hydroxybutyrate cycle and (5) dicarboxylate-hydroxybutyrate cycle, and (6) reductive acetyl-CoA pathway in methanogenic bacteria.

Pentose phosphate pathway (Pentose phosphate cycle) (module M00004, complete in this genome)
Step 1: beta-D-Glucose 6-phosphate => D-Glucono-1,5-lactone 6-phosphate. beta-D-Glucose 6-phosphate + NADP+ <=> D-Glucono-1,5-lactone 6-phosphate + NADPH + H+ (R02736, EC 1.1.1.363, 1.1.1.49). Catalysed by glucose-6-phosphate 1-dehydrogenase: zwf (N0H69_15125). Alternatively: beta-D-Glucose 6-phosphate + NAD+ <=> D-Glucono-1,5-lactone 6-phosphate + NADH + H+ (R10907, EC 1.1.1.363). Catalysed by glucose-6-phosphate 1-dehydrogenase: zwf.
Step 2: D-Glucono-1,5-lactone 6-phosphate => 6-Phospho-D-gluconate. D-Glucono-1,5-lactone 6-phosphate + H2O <=> 6-Phospho-D-gluconate (R02035, EC 3.1.1.31). Catalysed by 6-phosphogluconolactonase: N0H69_05280, pgl (N0H69_18065).
Step 3: 6-Phospho-D-gluconate => D-Ribulose 5-phosphate. 6-Phospho-D-gluconate + NADP+ <=> D-Ribulose 5-phosphate + CO2 + NADPH + H+ (R01528, EC 1.1.1.44). Catalysed by 6-phosphogluconate dehydrogenase: gndA (N0H69_17335). Alternatively: 6-Phospho-D-gluconate + NAD+ <=> D-Ribulose 5-phosphate + CO2 + NADH + H+ (R10221, EC 1.1.1.343). Catalysed by 6-phosphogluconate dehydrogenase: gndA.
Step 4: D-Ribulose 5-phosphate <=> D-Xylulose 5-phosphate (R01529, EC 5.1.3.1). Catalysed by ribulose-phosphate 3-epimerase: rpe (N0H69_01005).
Step 5: From the product of step 3: D-Ribulose 5-phosphate <=> D-Ribose 5-phosphate. D-Ribose 5-phosphate <=> D-Ribulose 5-phosphate (R01056, EC 5.3.1.6). Catalysed by ribose 5-phosphate isomerase A: rpiA (N0H69_07300).
Step 6: D-Ribose 5-phosphate + D-Xylulose 5-phosphate <=> Sedoheptulose 7-phosphate + D-Glyceraldehyde 3-phosphate. Sedoheptulose 7-phosphate + D-Glyceraldehyde 3-phosphate <=> D-Ribose 5-phosphate + D-Xylulose 5-phosphate (R01641, EC 2.2.1.1). Catalysed by transketolase: N0H69_04590, N0H69_04595, tkt (N0H69_07255).
Step 7: Sedoheptulose 7-phosphate + D-Glyceraldehyde 3-phosphate <=> D-Erythrose 4-phosphate + D-Fructose 6-phosphate (R08575, EC 2.2.1.2). Catalysed by transaldolase: tal (N0H69_03305).
Step 8: D-Erythrose 4-phosphate + D-Xylulose 5-phosphate <=> D-Fructose 6-phosphate + D-Glyceraldehyde 3-phosphate. D-Fructose 6-phosphate + D-Glyceraldehyde 3-phosphate <=> D-Erythrose 4-phosphate + D-Xylulose 5-phosphate (R01067, EC 2.2.1.1). Catalysed by transketolase: N0H69_04590, N0H69_04595, tkt.
Step 9: D-Fructose 6-phosphate <=> alpha-D-Glucose 6-phosphate. alpha-D-Glucose 6-phosphate <=> D-Fructose 6-phosphate (R13199, EC 5.3.1.9). Catalysed by glucose-6-phosphate isomerase: pgi (N0H69_04850).
Step 10: alpha-D-Glucose 6-phosphate <=> beta-D-Glucose 6-phosphate (R02739, EC 5.3.1.9). Catalysed by glucose-6-phosphate isomerase: pgi.

Glycolysis (Embden-Meyerhof pathway), glucose => pyruvate (module M00001, complete in this genome)
Step 1: alpha-D-Glucose => alpha-D-Glucose 6-phosphate. ATP + alpha-D-Glucose <=> ADP + alpha-D-Glucose 6-phosphate (R01786, EC 2.7.1.2). Catalysed by glucokinase: glk (N0H69_09570).
Step 2: alpha-D-Glucose 6-phosphate <=> D-Fructose 6-phosphate. Reaction R13199 (pgi), as in step 9 of module M00004.
Step 3: D-Fructose 6-phosphate => D-Fructose 1,6-bisphosphate. ATP + D-Fructose 6-phosphate <=> ADP + D-Fructose 1,6-bisphosphate (R00756, EC 2.7.1.11). Catalysed by 6-phosphofructokinase 1: pfkA (N0H69_21480); 6-phosphofructokinase 2: pfkB (N0H69_07080).
Step 4: D-Fructose 1,6-bisphosphate <=> Glycerone phosphate + D-Glyceraldehyde 3-phosphate (R01068, EC 4.1.2.13). Catalysed by fructose-bisphosphate aldolase, class II: fbaA (N0H69_07270).
Step 5: Glycerone phosphate <=> D-Glyceraldehyde 3-phosphate. D-Glyceraldehyde 3-phosphate <=> Glycerone phosphate (R01015, EC 5.3.1.1). Catalysed by triosephosphate isomerase (TIM): tpiA (N0H69_21465).
Step 6: D-Glyceraldehyde 3-phosphate <=> 3-Phospho-D-glyceroyl phosphate. D-Glyceraldehyde 3-phosphate + Orthophosphate + NAD+ <=> 3-Phospho-D-glyceroyl phosphate + NADH + H+ (R01061, EC 1.2.1.12). Catalysed by glyceraldehyde 3-phosphate dehydrogenase (phosphorylating): gapA (N0H69_14945), gap (N0H69_16880).
Step 7: 3-Phospho-D-glyceroyl phosphate <=> 3-Phospho-D-glycerate. ATP + 3-Phospho-D-glycerate <=> ADP + 3-Phospho-D-glyceroyl phosphate (R01512, EC 2.7.2.3). Catalysed by phosphoglycerate kinase: pgk (N0H69_07265).
Step 8: 3-Phospho-D-glycerate <=> 2-Phospho-D-glycerate. 2-Phospho-D-glycerate <=> 3-Phospho-D-glycerate (R01518, EC 5.4.2.11, 5.4.2.12). Catalysed by 2,3-bisphosphoglycerate-dependent phosphoglycerate mutase: gpmA (N0H69_18140); 2,3-bisphosphoglycerate-independent phosphoglycerate mutase: gpmM (N0H69_21540); 2,3-bisphosphoglycerate-dependent phosphoglycerate mutase: gpmB (N0H69_03255).
Step 9: 2-Phospho-D-glycerate <=> Phosphoenolpyruvate. 2-Phospho-D-glycerate <=> Phosphoenolpyruvate + H2O (R00658, EC 4.2.1.11). Catalysed by enolase 1/2/3: eno (N0H69_03985).
Step 10: Phosphoenolpyruvate => Pyruvate. ATP + Pyruvate <=> ADP + Phosphoenolpyruvate (R00200, EC 2.7.1.40). Catalysed by pyruvate kinase: pykF (N0H69_13460), pyk (N0H69_15135).

Citrate cycle (TCA cycle, Krebs cycle) (module M00009, complete in this genome)
Step 1: Acetyl-CoA + Oxaloacetate <=> Citrate. Citrate + CoA <=> Acetyl-CoA + H2O + Oxaloacetate (R00351, EC 2.3.3.1). Catalysed by citrate synthase: N0H69_18300.
Step 2: Citrate => Isocitrate. Citrate <=> cis-Aconitate + H2O (R01325, EC 4.2.1.3). Catalysed by aconitate hydratase: acnA (N0H69_14570); aconitate hydratase 2 / 2-methylisocitrate dehydratase: acnB (N0H69_03780). Then: Isocitrate <=> cis-Aconitate + H2O (R01900, EC 4.2.1.3). Catalysed by aconitate hydratase: acnA; aconitate hydratase 2 / 2-methylisocitrate dehydratase: acnB. Alternatively: Citrate <=> Isocitrate (R01324, EC 4.2.1.3). Catalysed by aconitate hydratase: acnA; aconitate hydratase 2 / 2-methylisocitrate dehydratase: acnB.
Step 3: Isocitrate => 2-Oxoglutarate. Isocitrate + NADP+ <=> Oxalosuccinate + NADPH + H+ (R01899, EC 1.1.1.42). Catalysed by isocitrate dehydrogenase: icd (N0H69_12065). Then: Oxalosuccinate <=> 2-Oxoglutarate + CO2 (R00268, EC 1.1.1.42). Catalysed by isocitrate dehydrogenase: icd. Alternatively: Isocitrate + NADP+ <=> 2-Oxoglutarate + CO2 + NADPH + H+ (R00267, EC 1.1.1.42). Catalysed by isocitrate dehydrogenase: icd.
Step 4: 2-Oxoglutarate + Enzyme N6-(lipoyl)lysine => [Dihydrolipoyllysine-residue succinyltransferase] S-succinyldihydrolipoyllysine. 2-Oxoglutarate + Thiamin diphosphate <=> 3-Carboxy-1-hydroxypropyl-ThPP + CO2 (R00621, EC 1.2.4.2). Catalysed by 2-oxoglutarate dehydrogenase E1 component: sucA (N0H69_18275). Then: 3-Carboxy-1-hydroxypropyl-ThPP + Enzyme N6-(lipoyl)lysine <=> [Dihydrolipoyllysine-residue succinyltransferase] S-succinyldihydrolipoyllysine + Thiamin diphosphate (R03316, EC 1.2.4.2). Catalysed by 2-oxoglutarate dehydrogenase E1 component: sucA. Alternatively: 2-Oxoglutarate + Enzyme N6-(lipoyl)lysine <=> [Dihydrolipoyllysine-residue succinyltransferase] S-succinyldihydrolipoyllysine + CO2 (R01700, EC 1.2.4.2). Catalysed by 2-oxoglutarate dehydrogenase E1 component: sucA.
Step 5: [Dihydrolipoyllysine-residue succinyltransferase] S-succinyldihydrolipoyllysine => Succinyl-CoA + Enzyme N6-(dihydrolipoyl)lysine. Succinyl-CoA + Enzyme N6-(dihydrolipoyl)lysine <=> CoA + [Dihydrolipoyllysine-residue succinyltransferase] S-succinyldihydrolipoyllysine (R02570, EC 2.3.1.61). Catalysed by 2-oxoglutarate dehydrogenase E2 component (dihydrolipoamide succinyltransferase): odhB (N0H69_18270).
Step 6: Enzyme N6-(dihydrolipoyl)lysine => Enzyme N6-(lipoyl)lysine. Enzyme N6-(dihydrolipoyl)lysine + NAD+ <=> Enzyme N6-(lipoyl)lysine + NADH + H+ (R07618, EC 1.8.1.4). Catalysed by dihydrolipoyl dehydrogenase: lpdA (N0H69_03755), N0H69_21290.
Step 7: Succinyl-CoA <=> Succinate. ATP + Succinate + CoA <=> ADP + Orthophosphate + Succinyl-CoA (R00405, EC 6.2.1.5). Catalysed by succinyl-CoA synthetase alpha subunit: sucD (N0H69_18260); succinyl-CoA synthetase beta subunit: sucC (N0H69_18265).
Step 8: Succinate <=> Fumarate. Quinone + Succinate <=> Hydroquinone + Fumarate (R02164, EC 1.3.5.1). Catalysed by succinate dehydrogenase flavoprotein subunit: sdhA (N0H69_18285); succinate dehydrogenase iron-sulfur subunit: N0H69_18280; succinate dehydrogenase cytochrome b subunit: sdhC (N0H69_18295); succinate dehydrogenase membrane anchor subunit: sdhD (N0H69_18290); succinate dehydrogenase flavoprotein subunit: frdA (N0H69_01940); succinate dehydrogenase iron-sulfur subunit: N0H69_01935; succinate dehydrogenase subunit C: frdC (N0H69_01930); succinate dehydrogenase subunit D: frdD (N0H69_01925).
Step 9: Fumarate <=> (S)-Malate. (S)-Malate <=> Fumarate + H2O (R01082, EC 4.2.1.2). Catalysed by fumarate hydratase, class I: fumA (N0H69_04465), N0H69_09525; fumarate hydratase, class II: fumC (N0H69_14290).
Step 10: (S)-Malate <=> Oxaloacetate. (S)-Malate + NAD+ <=> Oxaloacetate + NADH + H+ (R00342, EC 1.1.1.37). Catalysed by malate dehydrogenase: mdh (N0H69_02190).

Glyoxylate cycle (module M00012, complete in this genome)
Step 1: Acetyl-CoA + Oxaloacetate <=> Citrate. Reaction R00351 (N0H69_18300), as in step 1 of module M00009.
Step 2: Citrate => cis-Aconitate. Reaction R01325 (acnA, acnB), as in step 2 of module M00009.
Step 3: cis-Aconitate => Isocitrate. Reaction R01900 (acnA, acnB), as in step 2 of module M00009.
Step 4: Isocitrate => Glyoxylate. Isocitrate <=> Succinate + Glyoxylate (R00479, EC 4.1.3.1). Catalysed by isocitrate/methylisocitrate lyase: aceA (N0H69_04810).
Step 5: Acetyl-CoA + Glyoxylate <=> (S)-Malate. (S)-Malate + CoA <=> Acetyl-CoA + H2O + Glyoxylate (R00472, EC 2.3.3.9). Catalysed by malate synthase: aceB (N0H69_04805).
Step 6: (S)-Malate <=> Oxaloacetate. Reaction R00342 (mdh), as in step 10 of module M00009.

Entner-Doudoroff pathway, glucose-6P => glyceraldehyde-3P + pyruvate (module M00008, complete in this genome)
Step 1: beta-D-Glucose 6-phosphate => D-Glucono-1,5-lactone 6-phosphate. Reaction R02736 (zwf), as in step 1 of module M00004.
Step 2: D-Glucono-1,5-lactone 6-phosphate => 6-Phospho-D-gluconate. Reaction R02035 (N0H69_05280, pgl), as in step 2 of module M00004.
Step 3: 6-Phospho-D-gluconate => 2-Dehydro-3-deoxy-6-phospho-D-gluconate. 6-Phospho-D-gluconate <=> 2-Dehydro-3-deoxy-6-phospho-D-gluconate + H2O (R02036, EC 4.2.1.12). Catalysed by phosphogluconate dehydratase: edd (N0H69_10360).
Step 4: 2-Dehydro-3-deoxy-6-phospho-D-gluconate <=> D-Glyceraldehyde 3-phosphate + Pyruvate (R05605, EC 4.1.2.14). Catalysed by 2-dehydro-3-deoxyphosphogluconate aldolase / (4S)-4-hydroxy-2-oxoglutarate aldolase: N0H69_15120.

Glycine cleavage system (module M00621, complete in this genome)
Step 1: Glycine + Lipoylprotein <=> [Protein]-S8-aminomethyldihydrolipoyllysine + CO2 (R03425, EC 1.4.4.2). Catalysed by glycine cleavage system P protein (glycine dehydrogenase): gcvP (N0H69_07355).
Step 2: [Protein]-S8-aminomethyldihydrolipoyllysine + Tetrahydrofolate <=> Dihydrolipoylprotein + 5,10-Methylenetetrahydrofolate + Ammonia (R04125, EC 2.1.2.10). Catalysed by glycine cleavage system T protein (aminomethyltransferase): gcvT (N0H69_07345).
Step 3: Dihydrolipoylprotein => Lipoylprotein. Dihydrolipoylprotein + NAD+ <=> Lipoylprotein + NADH + H+ (R03815, EC 1.8.1.4). Catalysed by dihydrolipoyl dehydrogenase: lpdA, N0H69_21290.
Step 4: From the substrate of step 2: Glycine + Tetrahydrofolate => Ammonia + 5,10-Methylenetetrahydrofolate. Glycine + Tetrahydrofolate + NAD+ <=> 5,10-Methylenetetrahydrofolate + Ammonia + CO2 + NADH + H+ (R01221, EC 1.4.1.27). Catalysed by glycine cleavage system P protein (glycine dehydrogenase): gcvP; dihydrolipoyl dehydrogenase: lpdA, N0H69_21290; glycine cleavage system T protein (aminomethyltransferase): gcvT; glycine cleavage system H protein: gcvH (N0H69_07350).

Serine biosynthesis, glycerate-3P => serine (module M00020, complete in this genome)
Step 1: 3-Phospho-D-glycerate => 3-Phosphonooxypyruvate. 3-Phospho-D-glycerate + NAD+ <=> 3-Phosphonooxypyruvate + NADH + H+ (R01513, EC 1.1.1.95). Catalysed by D-3-phosphoglycerate dehydrogenase / 2-oxoglutarate reductase: serA (N0H69_07305).
Step 2: 3-Phosphonooxypyruvate => O-Phospho-L-serine. O-Phospho-L-serine + 2-Oxoglutarate <=> 3-Phosphonooxypyruvate + L-Glutamate (R04173, EC 2.6.1.52). Catalysed by phosphoserine aminotransferase: serC (N0H69_11205).
Step 3: O-Phospho-L-serine => L-Serine. O-Phospho-L-serine + H2O <=> L-Serine + Orthophosphate (R00582, EC 3.1.3.3). Catalysed by phosphoserine phosphatase: serB (N0H69_03145).

Pyruvate oxidation, pyruvate => acetyl-CoA (module M00307, complete in this genome)
Step 1: Pyruvate + Thiamin diphosphate => 2-(alpha-Hydroxyethyl)thiamine diphosphate. Pyruvate + Thiamin diphosphate <=> 2-(alpha-Hydroxyethyl)thiamine diphosphate + CO2 (R00014, EC 1.2.4.1). Catalysed by pyruvate dehydrogenase E1 component: aceE (N0H69_03745).
Step 2: 2-(alpha-Hydroxyethyl)thiamine diphosphate + Enzyme N6-(lipoyl)lysine <=> [Dihydrolipoyllysine-residue acetyltransferase] S-acetyldihydrolipoyllysine + Thiamin diphosphate (R03270, EC 1.2.4.1). Catalysed by pyruvate dehydrogenase E1 component: aceE.
Step 3: [Dihydrolipoyllysine-residue acetyltransferase] S-acetyldihydrolipoyllysine => Acetyl-CoA + Enzyme N6-(dihydrolipoyl)lysine. Acetyl-CoA + Enzyme N6-(dihydrolipoyl)lysine <=> CoA + [Dihydrolipoyllysine-residue acetyltransferase] S-acetyldihydrolipoyllysine (R02569, EC 2.3.1.12). Catalysed by pyruvate dehydrogenase E2 component (dihydrolipoyllysine-residue acetyltransferase): aceF (N0H69_03750).
- Alternative to steps 1-3: Pyruvate => Acetyl-CoA. Pyruvate + CoA + NAD+ <=> Acetyl-CoA + CO2 + NADH + H+ (R00209, EC 1.2.1.104). Catalysed by pyruvate dehydrogenase E1 component: aceE; dihydrolipoyl dehydrogenase: lpdA, N0H69_21290; pyruvate dehydrogenase E2 component (dihydrolipoyllysine-residue acetyltransferase): aceF. Alternatively: 2 Reduced ferredoxin + Acetyl-CoA + CO2 + 2 H+ <=> 2 Oxidized ferredoxin + Pyruvate + CoA (R01196, EC 1.2.7.1). Catalysed by pyruvate-ferredoxin/flavodoxin oxidoreductase: nifJ (N0H69_13780). Alternatively: Pyruvate + CoA + Oxidized flavodoxin <=> Acetyl-CoA + CO2 + Reduced flavodoxin (R10866, EC 1.2.8.1). Catalysed by pyruvate-ferredoxin/flavodoxin oxidoreductase: nifJ.
Step 4: Enzyme N6-(dihydrolipoyl)lysine => Enzyme N6-(lipoyl)lysine. Reaction R07618 (lpdA, N0H69_21290), as in step 6 of module M00009.

Cysteine biosynthesis, serine => cysteine (module M00021, complete in this genome)
Step 1: L-Serine => O-Acetyl-L-serine. L-Serine + Acetyl-CoA <=> O-Acetyl-L-serine + CoA (R00586, EC 2.3.1.30). Catalysed by serine O-acetyltransferase: cysE (N0H69_21515).
Step 2: O-Acetyl-L-serine + Hydrogen sulfide => L-Cysteine. O-Acetyl-L-serine + Hydrogen sulfide <=> L-Cysteine + Acetate (R00897, EC 2.5.1.47). Catalysed by cysteine synthase: cysK (N0H69_09395).

Phosphate acetyltransferase-acetate kinase pathway, acetyl-CoA => acetate (module M00579, complete in this genome)
Step 1: Acetyl-CoA <=> Acetyl phosphate. Acetyl-CoA + Orthophosphate <=> CoA + Acetyl phosphate (R00230, EC 2.3.1.8). Catalysed by phosphate acetyltransferase: pta (N0H69_10165).
Step 2: Acetyl phosphate <=> Acetate. ATP + Acetate <=> ADP + Acetyl phosphate (R00315, EC 2.7.2.1). Catalysed by acetate kinase: ackA (N0H69_10170).

Reductive pentose phosphate cycle (Calvin cycle) (module M00165, partly present)
Step 1: CO2 + D-Ribulose 1,5-bisphosphate => 3-Phospho-D-glycerate. Reaction R00024. No gene is listed for this step.
Step 2: 3-Phospho-D-glycerate <=> 3-Phospho-D-glyceroyl phosphate. Reaction R01512 (pgk), as in step 7 of module M00001.
Step 3: 3-Phospho-D-glyceroyl phosphate <=> D-Glyceraldehyde 3-phosphate. Reaction R01061 (gapA, gap), as in step 6 of module M00001.
Step 4: D-Glyceraldehyde 3-phosphate <=> Glycerone phosphate. Reaction R01015 (tpiA), as in step 5 of module M00001.
Step 5: D-Glyceraldehyde 3-phosphate + Glycerone phosphate <=> D-Fructose 1,6-bisphosphate. Reaction R01068 (fbaA), as in step 4 of module M00001.
Step 6: D-Fructose 1,6-bisphosphate => D-Fructose 6-phosphate. D-Fructose 1,6-bisphosphate + H2O <=> D-Fructose 6-phosphate + Orthophosphate (R00762, EC 3.1.3.11). Catalysed by fructose-1,6-bisphosphatase II: glpX (N0H69_21440); fructose-1,6-bisphosphatase I: fbp (N0H69_02165).
Step 7: D-Fructose 6-phosphate + D-Glyceraldehyde 3-phosphate <=> D-Erythrose 4-phosphate + D-Xylulose 5-phosphate. Reaction R01067 (N0H69_04590, N0H69_04595, tkt), as in step 8 of module M00004.
Step 8: D-Erythrose 4-phosphate + Glycerone phosphate => Sedoheptulose 1,7-bisphosphate. Sedoheptulose 1,7-bisphosphate <=> Glycerone phosphate + D-Erythrose 4-phosphate (R01829, EC 4.1.2.13). Catalysed by fructose-bisphosphate aldolase, class II: fbaA.
Step 9: From the product of step 7: D-Erythrose 4-phosphate + D-Fructose 6-phosphate <=> Sedoheptulose 7-phosphate + D-Glyceraldehyde 3-phosphate. Reaction R08575 (tal), as in step 7 of module M00004.
Step 10: From the product of step 8: Sedoheptulose 1,7-bisphosphate => Sedoheptulose 7-phosphate. Reaction R01845. No gene is listed for this step.
Step 11: Sedoheptulose 7-phosphate + D-Glyceraldehyde 3-phosphate <=> D-Ribose 5-phosphate + D-Xylulose 5-phosphate. Reaction R01641 (N0H69_04590, N0H69_04595, tkt), as in step 6 of module M00004.
Step 12: D-Ribose 5-phosphate <=> D-Ribulose 5-phosphate. Reaction R01056 (rpiA), as in step 5 of module M00004.
Step 13: From the product of step 11: D-Xylulose 5-phosphate <=> D-Ribulose 5-phosphate. Reaction R01529 (rpe), as in step 4 of module M00004.
Step 14: D-Ribulose 5-phosphate => D-Ribulose 1,5-bisphosphate. ATP + D-Ribulose 5-phosphate <=> ADP + D-Ribulose 1,5-bisphosphate (R01523, EC 2.7.1.19). Catalysed by phosphoribulokinase: N0H69_01105.

Reductive citrate cycle (Arnon-Buchanan cycle) (module M00173, partly present)
Step 1: Acetyl-CoA <=> Pyruvate. Reaction R01196 (nifJ), as in the alternative to steps 1-3 of module M00307. Alternatively: Reaction R10866 (nifJ), as in the alternative to steps 1-3 of module M00307.
Step 2: Pyruvate => Phosphoenolpyruvate. ATP + Pyruvate + H2O <=> AMP + Phosphoenolpyruvate + Orthophosphate (R00199, EC 2.7.9.2). Catalysed by pyruvate, water dikinase: ppsA (N0H69_13395).
Step 3: Phosphoenolpyruvate => Oxaloacetate. Orthophosphate + Oxaloacetate <=> H2O + Phosphoenolpyruvate + CO2 (R00345, EC 4.1.1.31). Catalysed by phosphoenolpyruvate carboxylase: ppc (N0H69_21355).
Step 4: Oxaloacetate <=> (S)-Malate. Reaction R00342 (mdh), as in step 10 of module M00009.
Step 5: (S)-Malate <=> Fumarate. Reaction R01082 (fumA, N0H69_09525, fumC), as in step 9 of module M00009.
Step 6: Fumarate <=> Succinate. Reaction R02164 (sdhA, N0H69_18280, sdhC, sdhD, frdA, N0H69_01935, frdC, frdD), as in step 8 of module M00009.
Step 7: Succinate <=> Succinyl-CoA. Reaction R00405 (sucD, sucC), as in step 7 of module M00009.
Step 8: Succinyl-CoA <=> 2-Oxoglutarate. Reaction R01197. No gene is listed for this step.
Step 9: 2-Oxoglutarate <=> Isocitrate. Reaction R00267 (icd), as in step 3 of module M00009.
Step 10: Isocitrate => cis-Aconitate. Reaction R01900 (acnA, acnB), as in step 2 of module M00009.
Step 11: cis-Aconitate => Citrate. Reaction R01325 (acnA, acnB), as in step 2 of module M00009.
Step 12: Citrate => (3S)-Citryl-CoA. Reaction R01322. No gene is listed for this step.
Step 13: (3S)-Citryl-CoA => Oxaloacetate + Acetyl-CoA. Reaction R00354. No gene is listed for this step.

Further reactions
- Acetyl-CoA => Malonyl-CoA. ATP + Acetyl-CoA + HCO3- <=> ADP + Orthophosphate + Malonyl-CoA (R00742, EC 6.4.1.2). Catalysed by acetyl-CoA carboxylase, biotin carboxylase subunit: accC (N0H69_05105); acetyl-CoA carboxylase carboxyl transferase subunit alpha: accA (N0H69_07930); acetyl-CoA carboxylase carboxyl transferase subunit beta: accD (N0H69_10075); acetyl-CoA carboxylase biotin carboxyl carrier protein: accB (N0H69_05110).
- 3-Hydroxypropionyl-CoA => Propenoyl-CoA. 3-Hydroxypropionyl-CoA <=> Propenoyl-CoA + H2O (R03045, EC 4.2.1.17). Catalysed by 3-hydroxyacyl-CoA dehydrogenase / enoyl-CoA hydratase / 3-hydroxybutyryl-CoA epimerase: fadJ (N0H69_09900); 3-hydroxyacyl-CoA dehydrogenase / enoyl-CoA hydratase / 3-hydroxybutyryl-CoA epimerase / enoyl-CoA isomerase: fadB (N0H69_20570).
- (R)-Methylmalonyl-CoA <=> Succinyl-CoA (R00833, EC 5.4.99.2). Catalysed by methylmalonyl-CoA mutase: scpA (N0H69_13150).
- Crotonoyl-CoA <=> (S)-3-Hydroxybutanoyl-CoA. (S)-3-Hydroxybutanoyl-CoA <=> Crotonoyl-CoA + H2O (R03026, EC 4.2.1.17). Catalysed by 3-hydroxyacyl-CoA dehydrogenase / enoyl-CoA hydratase / 3-hydroxybutyryl-CoA epimerase: fadJ; 3-hydroxyacyl-CoA dehydrogenase / enoyl-CoA hydratase / 3-hydroxybutyryl-CoA epimerase / enoyl-CoA isomerase: fadB.
- (S)-3-Hydroxybutanoyl-CoA <=> Acetoacetyl-CoA. (S)-3-Hydroxybutanoyl-CoA + NAD+ <=> Acetoacetyl-CoA + NADH + H+ (R01975, EC 1.1.1.35). Catalysed by 3-hydroxyacyl-CoA dehydrogenase / enoyl-CoA hydratase / 3-hydroxybutyryl-CoA epimerase: fadJ; 3-hydroxyacyl-CoA dehydrogenase / enoyl-CoA hydratase / 3-hydroxybutyryl-CoA epimerase / enoyl-CoA isomerase: fadB.
- Hydrogen peroxide => Oxygen. 2 Hydrogen peroxide <=> Oxygen + 2 H2O (R00009, EC 1.11.1.6). Catalysed by catalase: N0H69_10400.
- Glycine => L-Serine. 5,10-Methylenetetrahydrofolate + Glycine + H2O <=> Tetrahydrofolate + L-Serine (R00945, EC 2.1.2.1). Catalysed by glycine hydroxymethyltransferase: N0H69_08705.
- (S)-Malate <=> Pyruvate. (S)-Malate + NAD+ <=> Pyruvate + CO2 + NADH + H+ (R00214, EC 1.1.1.38). Catalysed by malate dehydrogenase (oxaloacetate-decarboxylating): N0H69_11650, N0H69_17480.
- Acetate => Acetyl-CoA. ATP + Acetate + CoA <=> AMP + Diphosphate + Acetyl-CoA (R00235, EC 6.2.1.1). Catalysed by acetyl-CoA synthetase: acs (N0H69_01510).
- CO2 => Formate. CO2 + Hydrogen <=> Formate (R12754, EC 1.17.98.5). Catalysed by formate dehydrogenase (hydrogenase) / hydrogen-dependent carbon dioxide reductase: fdhF (N0H69_01855), fdhF (N0H69_17560).
- Formate + Tetrahydrofolate => 10-Formyltetrahydrofolate. Tetrahydrofolate + Formate + ATP <=> ADP + Orthophosphate + 10-Formyltetrahydrofolate (R00943, EC 6.3.4.3). Catalysed by formate--tetrahydrofolate ligase: N0H69_14435.
- 10-Formyltetrahydrofolate => 5,10-Methenyltetrahydrofolate. 5,10-Methenyltetrahydrofolate + H2O <=> 10-Formyltetrahydrofolate + H+ (R01655, EC 3.5.4.9). Catalysed by methylenetetrahydrofolate dehydrogenase (NADP+) / methenyltetrahydrofolate cyclohydrolase: folD (N0H69_19305).
- 5,10-Methenyltetrahydrofolate => 5,10-Methylenetetrahydrofolate. 5,10-Methylenetetrahydrofolate + NADP+ <=> 5,10-Methenyltetrahydrofolate + NADPH (R01220, EC 1.5.1.5). Catalysed by methylenetetrahydrofolate dehydrogenase (NADP+) / methenyltetrahydrofolate cyclohydrolase: folD.
- 5,10-Methylenetetrahydrofolate => 5-Methyltetrahydrofolate. 5-Methyltetrahydrofolate + NAD+ <=> 5,10-Methylenetetrahydrofolate + NADH + H+ (R07168, EC 1.5.1.54). Catalysed by methylenetetrahydrofolate reductase (NADH): metF (N0H69_21360).
- Propanoyl-CoA => Propenoyl-CoA. Propanoyl-CoA + Oxygen <=> Propenoyl-CoA + Hydrogen peroxide (R12356, EC 1.3.3.6). Catalysed by acyl-CoA oxidase: N0H69_15985.
- 3-Oxopropanoate => Acetyl-CoA. 3-Oxopropanoate + CoA + NAD+ <=> Acetyl-CoA + CO2 + NADH + H+ (R00705, EC 1.2.1.18, 1.2.1.27). Catalysed by malonate-semialdehyde dehydrogenase (acetylating) / methylmalonate-semialdehyde dehydrogenase: N0H69_00705.
- 3-Oxopropanoate => Acetyl-CoA. 3-Oxopropanoate + CoA + NADP+ <=> Acetyl-CoA + CO2 + NADPH + H+ (R00706, EC 1.2.1.18). Catalysed by malonate-semialdehyde dehydrogenase (acetylating) / methylmalonate-semialdehyde dehydrogenase: N0H69_00705.
- 2-Dehydro-3-deoxy-D-gluconate => 2-Dehydro-3-deoxy-6-phospho-D-gluconate. ATP + 2-Dehydro-3-deoxy-D-gluconate <=> ADP + 2-Dehydro-3-deoxy-6-phospho-D-gluconate (R01541, EC 2.7.1.45). Catalysed by 2-dehydro-3-deoxygluconokinase: N0H69_00570.
- D-arabino-Hex-3-ulose 6-phosphate <=> D-Fructose 6-phosphate (R05339, EC 5.3.1.27). Catalysed by 6-phospho-3-hexuloisomerase: N0H69_06815.
- Oxaloacetate => Phosphoenolpyruvate. ATP + Oxaloacetate <=> ADP + Phosphoenolpyruvate + CO2 (R00341, EC 4.1.1.49). Catalysed by phosphoenolpyruvate carboxykinase (ATP): pckA (N0H69_00925).
- (S)-Malate <=> Pyruvate + CO2. (S)-Malate + NADP+ <=> Pyruvate + CO2 + NADPH + H+ (R00216, EC 1.1.1.40). Catalysed by malate dehydrogenase (oxaloacetate-decarboxylating)(NADP+): maeB (N0H69_09265).
- D-Ribose 5-phosphate <=> 5-Phospho-alpha-D-ribose 1-diphosphate. ATP + D-Ribose 5-phosphate <=> AMP + 5-Phospho-alpha-D-ribose 1-diphosphate (R01049, EC 2.7.6.1). Catalysed by ribose-phosphate pyrophosphokinase: prs (N0H69_15355).
- L-Glutamate => L-threo-3-Methylaspartate. L-threo-3-Methylaspartate <=> L-Glutamate (R00262, EC 5.4.99.1). Catalysed by methylaspartate mutase sigma subunit: glmS (N0H69_09505), N0H69_14100; methylaspartate mutase epsilon subunit: N0H69_09495, N0H69_14095.
- L-threo-3-Methylaspartate => Mesaconate. L-threo-3-Methylaspartate <=> Mesaconate + Ammonia (R03696, EC 4.3.1.2). Catalysed by methylaspartate ammonia-lyase: N0H69_09490.
- (Z)-But-2-ene-1,2,3-tricarboxylate <=> (2S,3R)-3-Hydroxybutane-1,2,3-tricarboxylate. (2S,3R)-3-Hydroxybutane-1,2,3-tricarboxylate <=> (Z)-But-2-ene-1,2,3-tricarboxylate + H2O (R04425, EC 4.2.1.99). Catalysed by aconitate hydratase 2 / 2-methylisocitrate dehydratase: acnB; aconitate hydratase A / 2-methylisocitrate dehydratase: acnA.
- Crotonoyl-CoA => Butanoyl-CoA. Butanoyl-CoA + NAD+ <=> Crotonoyl-CoA + NADH + H+ (R01171, EC 1.3.1.44). Catalysed by enoyl-[acyl-carrier protein] reductase / trans-2-enoyl-CoA reductase (NAD+): fabV (N0H69_22140).
- Butanoyl-CoA => Crotonoyl-CoA. Butanoyl-CoA + FAD <=> FADH2 + Crotonoyl-CoA (R01175, EC 1.3.3.6). Catalysed by acyl-CoA oxidase: N0H69_15985.
- 2-Oxoglutarate => Succinyl-CoA. 2-Oxoglutarate + CoA + NAD+ <=> Succinyl-CoA + CO2 + NADH + H+ (R08549, EC 1.2.1.105). Catalysed by 2-oxoglutarate dehydrogenase E1 component: sucA; dihydrolipoyl dehydrogenase: lpdA, N0H69_21290; 2-oxoglutarate dehydrogenase E2 component (dihydrolipoamide succinyltransferase): odhB.
- alpha-D-Glucose 6-phosphate <=> beta-D-Fructose 6-phosphate (R02740, EC 5.3.1.9). Catalysed by glucose-6-phosphate isomerase: pgi.
- L-Serine => Ammonia + Pyruvate. L-Serine <=> Pyruvate + Ammonia (R00220, EC 4.3.1.17, 4.3.1.19). Catalysed by L-serine dehydratase: N0H69_10930, N0H69_12345; threonine dehydratase: N0H69_00070, ilvA (N0H69_21155).
- Formate => CO2. Formate + NAD+ <=> H+ + CO2 + NADH (R00519, EC 1.17.1.9). Catalysed by formate dehydrogenase major subunit: fdnG (N0H69_00260); formate dehydrogenase iron-sulfur subunit: fdxH (N0H69_00265); formate dehydrogenase subunit gamma: fdoI (N0H69_00270).
- D-Gluconic acid => 6-Phospho-D-gluconate. ATP + D-Gluconic acid <=> ADP + 6-Phospho-D-gluconate (R01737, EC 2.7.1.12). Catalysed by gluconokinase: N0H69_00765, N0H69_10330.
- Formaldehyde => Formate. S-Formylglutathione + H2O <=> Formate + Glutathione (R00527, EC 3.1.2.12). Catalysed by S-formylglutathione hydrolase: fghA (N0H69_17620).
- Formaldehyde => Formate. S-(Hydroxymethyl)glutathione + NAD+ <=> S-Formylglutathione + NADH + H+ (R06983, EC 1.1.1.284). Catalysed by S-(hydroxymethyl)glutathione dehydrogenase / alcohol dehydrogenase: N0H69_17615.

Modules complete in this genome
- Serine biosynthesis, glycerate-3P => serine (M00020)
- Cysteine biosynthesis, serine => cysteine (M00021)
- Citrate cycle, first carbon oxidation, oxaloacetate => 2-oxoglutarate (M00010)
- Citrate cycle, second carbon oxidation, 2-oxoglutarate => oxaloacetate (M00011)
- Glyoxylate cycle (M00012)
- Glycolysis, core module involving three-carbon compounds (M00002)
- Pentose phosphate pathway (Pentose phosphate cycle) (M00004)
- PRPP biosynthesis, ribose-5P => PRPP (M00005)
- Pentose phosphate pathway, oxidative phase, glucose-6P => ribulose-5P (M00006)
- Glycolysis (Embden-Meyerhof pathway), glucose => pyruvate (M00001)
- Pentose phosphate pathway, non-oxidative phase, fructose-6P => ribose-5P (M00007)
- Entner-Doudoroff pathway, glucose-6P => glyceraldehyde-3P + pyruvate (M00008)
- Citrate cycle (TCA cycle, Krebs cycle) (M00009)
- Glycine cleavage system (M00621)
- Phosphate acetyltransferase-acetate kinase pathway, acetyl-CoA => acetate (M00579)
- CAM (Crassulacean acid metabolism), dark (M00168)
- Pyruvate oxidation, pyruvate => acetyl-CoA (M00307)
